pyrimidine deoxyribonucleotides de novo biosynthesis I in an organism or community that the file does not name
Subsystem of GCA_003697165.2 (dienerlab/2026_strain_course), a genome-scale metabolic model of an organism or community that the file does not name. It holds 53 reactions and 22 genes.

reaction | equation | compartment | EC | gene rule | PMID
ATP phosphohydrolase (protein-secreting) | H2O + ATP → Phosphate + H+ + ADP | cytosol | 7.6.2.2 | CP033092_2_4557 or CP033092_2_2396 or CP033092_2_2463 or CP033092_2_271 or CP033092_2_2757 or CP033092_2_3007 or CP033092_2_4246 | -
NAD+ phosphohydrolase | H2O + NAD → 2 H+ + AMP + Nicotinamide ribonucleotide | cytosol | 3.6.1.22 | CP033092_2_1588 or CP033092_2_2128 or CP033092_2_4291 or CP033092_2_478 or CP033092_2_67 | -
ATP:2'-deoxy-5-hydroxymethylcytidine-5'-diphosphate phosphotransferase | ATP + 2'-Deoxy-5-hydroxymethylcytidine-5'-diphosphate ⇌ ADP + 2'-Deoxy-5-hydroxymethylcytidine-5'-triphosphate | cytosol | 2.7.4.6 | CP033092_2_1302 or CP033092_2_3327 | -
ATP:5-hydroxymethyldeoxycytidylate phosphotransferase | ADP + 2'-Deoxy-5-hydroxymethylcytidine-5'-diphosphate ⇌ H+ + ATP + 5-Hydroxymethyldeoxycytidylate | cytosol | 2.7.4.13, 2.7.4.12 | CP033092_2_2785 or CP033092_2_59 | -
ATP:UDP phosphotransferase | ATP + UDP ⇌ ADP + UTP | cytosol | 2.7.4.6 | CP033092_2_1302 or CP033092_2_3327 | -
UTP phosphohydrolase | H2O + UTP → Phosphate + H+ + UDP | cytosol | 3.6.1.15 | - | -
Uridine triphosphate pyrophosphohydrolase | H2O + UTP → PPi + 2 H+ + UMP | cytosol | 3.6.1.23, 3.6.1.9 | CP033092_2_1588 or CP033092_2_2128 or CP033092_2_478 or CP033092_2_67 | -
FAD nucleotidohydrolase | H2O + FAD → 2 H+ + AMP + FMN | cytosol | 3.6.1.23, 3.6.1.9 | CP033092_2_1588 or CP033092_2_2128 or CP033092_2_478 or CP033092_2_67 | -
TMDSf | 5-10-Methylenetetrahydrofolate + dUMP + FMNH2 ⇌ H+ + FMN + Tetrahydrofolate + dTMP | cytosol | 2.1.1.45 | CP033092_2_952 | -
ATP:dTMP phosphotransferase | H+ + ATP + dTMP ⇌ ADP + dTDP | cytosol | 2.7.4.13, 2.7.4.12 | CP033092_2_2785 or CP033092_2_59 | -
ATP:dTDP phosphotransferase | ATP + dTDP ⇌ ADP + TTP | cytosol | 2.7.4.6 | CP033092_2_1302 or CP033092_2_3327 | -
NUCLEOSIDE-TRIPHOSPHATASE-RXN | H2O + TTP → Phosphate + H+ + dTDP | cytosol | 3.6.1.15 | - | -
UDP-glucose glucophosphohydrolase | H2O + UDP-glucose → 2 H+ + UMP + Glucose-1-phosphate | cytosol | 3.6.1.23, 3.6.1.9 | CP033092_2_1588 or CP033092_2_2128 or CP033092_2_478 or CP033092_2_67 | -
ATP:GDP phosphotransferase | ATP + GDP ⇌ ADP + GTP | cytosol | 2.7.4.6 | CP033092_2_1302 or CP033092_2_3327 | -
GTP phosphohydrolase (vesicle-releasing) | H2O + GTP → Phosphate + H+ + GDP | cytosol | 3.6.1.15 | - | -
GTP diphosphohydrolase (diphosphate-forming) | H2O + GTP → PPi + 2 H+ + GMP | cytosol | 3.6.1.23, 3.6.1.9 | CP033092_2_1588 or CP033092_2_2128 or CP033092_2_478 or CP033092_2_67 | -
3'-phosphoadenylyl-sulfate sulfohydrolase | H2O + 3-phosphoadenylylsulfate → 2 H+ + Adenosine 3-5-bisphosphate + Sulfate | cytosol | 3.6.1.23, 3.6.1.9 | CP033092_2_1588 or CP033092_2_2128 or CP033092_2_478 or CP033092_2_67 | -
Thiamin diphosphate phosphohydrolase | H2O + TPP → Phosphate + 2 H+ + Thiamine phosphate | cytosol | 3.6.1.15 | - | -
XTP pyrophosphohydrolase | H2O + XTP → PPi + 2 H+ + XMP | cytosol | 3.6.1.23, 3.6.1.9 | CP033092_2_1588 or CP033092_2_2128 or CP033092_2_478 or CP033092_2_67 | -
Deamino-NAD+ nucleotidohydrolase | H2O + Deamido-NAD → 2 H+ + AMP + Nicotinate ribonucleotide | cytosol | 3.6.1.22 | CP033092_2_1588 or CP033092_2_2128 or CP033092_2_4291 or CP033092_2_478 or CP033092_2_67 | -
Dephospho-CoA nucleotidohydrolase | H2O + Dephospho-CoA → 2 H+ + AMP + Phosphopantetheine | cytosol | 3.6.1.23, 3.6.1.9 | CP033092_2_1588 or CP033092_2_2128 or CP033092_2_478 or CP033092_2_67 | -
Dinucleotide nucleotidohydrolase | H2O + Dinucleotide → 2 Mononucleotide | cytosol | 3.6.1.23, 3.6.1.9 | CP033092_2_1588 or CP033092_2_2128 or CP033092_2_478 or CP033092_2_67 | -
ATP:deoxynucleoside-phosphate phosphotransferase | ATP + Deoxynucleoside phosphate ⇌ ADP + Deoxynucleoside diphosphate | cytosol | 2.7.4.25, 2.7.4.14, 2.7.4.13 | CP033092_2_2785 or CP033092_2_2949 or CP033092_2_59 | -
nucleoside-triphosphatase (XTP) | H2O + XTP → Phosphate + H+ + XDP | cytosol | 3.6.1.15 | - | -
inosine triphosphate pyrophosphatase | H2O + 6-Thioinosine-5'-triphosphate → PPi + H+ + 6-Thioinosine 5'-monophosphate | cytosol | 3.6.1.23, 3.6.1.9 | CP033092_2_1588 or CP033092_2_2128 or CP033092_2_478 or CP033092_2_67 | -
ATP:nucleoside-diphosphate phosphotransferase | ATP + NDP ⇌ ADP + NTP | cytosol | 2.7.4.6 | CP033092_2_1302 or CP033092_2_3327 | -
NTP phosphohydrolase | H2O + NTP → Phosphate + H+ + NDP | cytosol | 3.6.1.15 | - | -
CTP phosphohydrolase | H2O + CTP → Phosphate + H+ + CDP | cytosol | 3.6.1.15 | - | -
ATP:CDP phosphotransferase | ATP + CDP ⇌ ADP + CTP | cytosol | 2.7.4.6 | CP033092_2_1302 or CP033092_2_3327 | -
2'-Deoxycytidine diphosphate:oxidized-thioredoxin 2'-oxidoreductase | CDP + trdrd → H2O + dCDP + trdox | cytosol | 1.17.4.1 | (CP033092_2_1125 or CP033092_2_1604) and (CP033092_2_1126 or CP033092_2_1605) | -
ATP:dCDP phosphotransferase | ATP + dCDP ⇌ ADP + dCTP | cytosol | 2.7.4.6 | CP033092_2_1302 or CP033092_2_3327 | -
nucleoside triphosphate phosphohydrolase | H2O + dCTP → Phosphate + H+ + dCDP | cytosol | 3.6.1.15 | - | -
2'-Deoxyribonucleoside diphosphate:oxidized-thioredoxin 2'-oxidoreductase | H2O + trdox + 2'-Deoxyribonucleoside diphosphate ⇌ trdrd + Ribonucleoside diphosphate | cytosol | 1.17.4.1 | (CP033092_2_1125 or CP033092_2_1604) and (CP033092_2_1126 or CP033092_2_1605) | -
2'-Deoxyadenosine 5'-diphosphate:oxidized-thioredoxin 2'-oxidoreductase | ADP + trdrd → H2O + dADP + trdox | cytosol | 1.17.4.1 | (CP033092_2_1125 or CP033092_2_1604) and (CP033092_2_1126 or CP033092_2_1605) | -
ATP:dADP phosphotransferase | ATP + dADP ⇌ ADP + dATP | cytosol | 2.7.4.6 | CP033092_2_1302 or CP033092_2_3327 | -
nucleoside triphosphate phosphohydrolase | H2O + dATP → Phosphate + H+ + dADP | cytosol | 3.6.1.15 | - | -
2'-Deoxyguanosine 5'-diphosphate:oxidized-thioredoxin 2'-oxidoreductase | GDP + trdrd → H2O + dGDP + trdox | cytosol | 1.17.4.1 | (CP033092_2_1125 or CP033092_2_1604) and (CP033092_2_1126 or CP033092_2_1605) | -
ATP:dGDP phosphotransferase | ATP + dGDP ⇌ ADP + dGTP | cytosol | 2.7.4.6 | CP033092_2_1302 or CP033092_2_3327 | -
2'-Deoxyguanosine 5'-triphosphate diphosphohydrolase | H2O + dGTP → PPi + 2 H+ + dGMP | cytosol | 3.6.1.23, 3.6.1.9 | CP033092_2_1588 or CP033092_2_2128 or CP033092_2_478 or CP033092_2_67 | -
ATP:(d)GMP phosphotransferase | H+ + ATP + dGMP ⇌ ADP + dGDP | cytosol | 2.7.4.8 | CP033092_2_2785 or CP033092_2_59 | -
nucleoside triphosphate phosphohydrolase | H2O + dGTP → Phosphate + H+ + dGDP | cytosol | 3.6.1.15 | - | -
2'-Deoxyuridine 5'-diphosphate:oxidized-thioredoxin 2'-oxidoreductase | UDP + trdrd → H2O + dUDP + trdox | cytosol | 1.17.4.1 | (CP033092_2_1125 or CP033092_2_1604) and (CP033092_2_1126 or CP033092_2_1605) | -
ATP:dUMP phosphotransferase | H+ + ATP + dUMP ⇌ ADP + dUDP | cytosol | 2.7.4.12, 2.7.4.13, 2.7.4.9 | CP033092_2_2785 | -
ATP:dUDP phosphotransferase | ATP + dUDP ⇌ ADP + dUTP | cytosol | 2.7.4.6 | CP033092_2_1302 or CP033092_2_3327 | -
dUTP nucleotidohydrolase | H2O + dUTP → PPi + 2 H+ + dUMP | cytosol | 3.6.1.23, 3.6.1.9 | CP033092_2_1588 or CP033092_2_2128 or CP033092_2_478 or CP033092_2_67 | -
5,10-Methylenetetrahydrofolate:dUMP C-methyltransferase | 5-10-Methylenetetrahydrofolate + dUMP → Dihydrofolate + dTMP | cytosol | 2.1.1.45 | CP033092_2_952 | -
dUTP nucleotidohydrolase | H2O + dUTP → Phosphate + H+ + dUDP | cytosol | 3.6.1.15 | - | -
ITP phosphohydrolase | H2O + ITP → Phosphate + H+ + IDP | cytosol | 3.6.1.15 | - | -
ATP:IDP phosphotransferase | ATP + IDP ⇌ ADP + ITP | cytosol | 2.7.4.6 | CP033092_2_1302 or CP033092_2_3327 | -
Inosine 5'-triphosphate pyrophosphohydrolase | H2O + ITP → PPi + 2 H+ + IMP | cytosol | 3.6.1.23, 3.6.1.9 | CP033092_2_1588 or CP033092_2_2128 or CP033092_2_478 or CP033092_2_67 | -
ATP:dIDP phosphotransferase | ATP + dIDP ⇌ ADP + dITP | cytosol | 2.7.4.6 | CP033092_2_1302 or CP033092_2_3327 | -
2'-Deoxyinosine-5'-triphosphate pyrophosphohydrolase | H2O + dITP → PPi + 2 H+ + dIMP | cytosol | 3.6.1.23, 3.6.1.9 | CP033092_2_1588 or CP033092_2_2128 or CP033092_2_478 or CP033092_2_67 | -
nucleoside-triphosphatase (dITP) | H2O + dITP → Phosphate + H+ + dIDP | cytosol | 3.6.1.15 | - | -

Genes: CP033092_2_4557, CP033092_2_2396, CP033092_2_2463, CP033092_2_271, CP033092_2_2757, CP033092_2_3007, CP033092_2_4246, CP033092_2_1588, CP033092_2_2128, CP033092_2_4291, CP033092_2_478, CP033092_2_67, CP033092_2_1302, CP033092_2_3327, CP033092_2_2785, CP033092_2_59, CP033092_2_952, CP033092_2_1125, CP033092_2_1604, CP033092_2_1126, CP033092_2_1605, CP033092_2_2949